Nitrogen Metabolism in Yarrowia lipolytica CLIB122
Subsystem of 12918_2018_542_MOESM2_ESM (PNNL-CompBio/Yarrowia-Modeling), a genome-scale metabolic model of Yarrowia lipolytica CLIB122. It holds 3 reactions and 3 genes.

1. nitrilase, EC 3.5.5.1
   2 H2O + Indole 3 acetonitrile -> Indole 3 acetate + Ammonium  (cytoplasm)
   Genes: (YALI0B07359g) or (YALI0F29139g)

2. urea carboxylase, EC 6.3.4.6
   ATP + Bicarbonate + Urea <-> H + Phosphate + ADP + Allophanate  (cytoplasm)
   Genes: YALI0E07271g

3. allophanate hydrolase, EC 3.5.1.54
   H2O + 3 H + Allophanate -> 2 CO2 + 2 Ammonium  (cytoplasm)
   Genes: YALI0E07271g

Genes: YALI0E07271g, YALI0B07359g, YALI0F29139g